Cardiolipin Biosynthesis CL(a-13:0/a-17:0/a-21:0/i-20:0) (SMP0044375, PW045279)

Organism: Homo sapiens
Category: Disease

Description:
Cardiolipin (CL) is an important component of the inner mitochondrial membrane where it constitutes about 20% of the total lipid composition. It is essential for the optimal function of numerous enzymes that are involved in mitochondrial energy metabolism. (Wikipedia) Cardiolipin biosynthesis occurs mainly in the mitochondria, but there also exists an alternative synthesis route for CDP-diacylglycerol that takes place in the endoplasmic reticulum. This second route may supplement this pathway. All membrane-localized enzymes are coloured dark green in the image. First, dihydroxyacetone phosphate (or glycerone phosphate) from glycolysis is used by the cytosolic enzyme glycerol-3-phosphate dehydrogenase [NAD(+)] to synthesize sn-glycerol 3-phosphate. Second, the mitochondrial outer membrane enzyme glycerol-3-phosphate acyltransferase esterifies an acyl-group to the sn-1 position of sn-glycerol 3-phosphate to form 1-acyl-sn-glycerol 3-phosphate (lysophosphatidic acid or LPA). Third, the enzyme 1-acyl-sn-glycerol-3-phosphate acyltransferase converts LPA into phosphatidic acid (PA or 1,2-diacyl-sn-glycerol 3-phosphate) by esterifying an acyl-group to the sn-2 position of the glycerol backbone. PA is then transferred to the inner mitochondrial membrane to continue cardiolipin synthesis. Fourth, magnesium-dependent phosphatidate cytidylyltransferase catalyzes the conversion of PA into CDP-diacylglycerol. Fifth, CDP-diacylglycerol--glycerol-3-phosphate 3-phosphatidyltransferase synthesizes phosphatidylglycerophosphate (PGP). Sixth, phosphatidylglycerophosphatase and protein-tyrosine phosphatase dephosphorylates PGP to form phosphatidylglycerol (PG). Last, cardiolipin synthase catalyzes the synthesis of cardiolipin by transferring a phosphatidyl group from a second CDP-diacylglycerol to PG. It requires a divalent metal cation cofactor. Newly synthesized cardiolipins undergo remodeling, a process carried out by the enzyme tafazzin. A mutated tafazzin gene disrupts this post-synthetic remodeling and causes Barth syndrome (BTHS), an X-linked human disease (PMID: 16973164). BTHS patients seem to lack acyl specificity and consequently, many potential cardiolipin species can exist (PMID: 16226238).

Steps:
1. NADH + Dihydroxyacetone phosphate + Hydrogen Ion => NAD + Glycerol 3-phosphate; catalysed by Glycerol-3-phosphate dehydrogenase [NAD(+)], cytoplasmic (GPD1)
2. Anteisotridecanoyl-CoA + Glycerol 3-phosphate => Coenzyme A + LPA(a-13:0/0:0); catalysed by Glycerol-3-phosphate acyltransferase 1, mitochondrial (GPAM)
3. Anteisoheptadecanoyl-CoA + LPA(a-13:0/0:0) => Coenzyme A + PA(a-13:0/a-17:0); catalysed by 1-acyl-sn-glycerol-3-phosphate acyltransferase epsilon (AGPAT5)
4. Cytidine triphosphate + PA(a-13:0/a-17:0) => CDP-DG(a-13:0/a-17:0) + Pyrophosphate; catalysed by Phosphatidate cytidylyltransferase 2 (CDS2); EC 2.7.7.41
5. CDP-DG(a-13:0/a-17:0) + Glycerol 3-phosphate => Cytidine monophosphate + PGP(a-13:0/a-17:0); catalysed by CDP-diacylglycerol--glycerol-3-phosphate 3-phosphatidyltransferase, mitochondrial (PGS1); EC 2.7.8.5
6. Water + PGP(a-13:0/a-17:0) => PG(a-13:0/a-17:0) + Phosphate; catalysed by Phosphatidylglycerophosphatase and protein-tyrosine phosphatase 1 (PTPMT1)
7. CDP-DG(a-21:0/i-20:0) + PG(a-13:0/a-17:0) => Cytidine monophosphate + CL(a-13:0/a-17:0/a-21:0/i-20:0); catalysed by Cardiolipin synthase (CRLS1)

Linked pathways:
Glycolysis via Dihydroxyacetone phosphate

Proteins:
Phosphatidate cytidylyltransferase 2 (CDS2, O95674); Cardiolipin synthase (CRLS1, Q9UJA2); CDP-diacylglycerol--glycerol-3-phosphate 3-phosphatidyltransferase, mitochondrial (PGS1, Q32NB8); Glycerol-3-phosphate acyltransferase 1, mitochondrial (GPAM, Q9HCL2); Glycerol-3-phosphate dehydrogenase [NAD(+)], cytoplasmic (GPD1, P21695); Phosphatidylglycerophosphatase and protein-tyrosine phosphatase 1 (PTPMT1, Q8WUK0); 1-acyl-sn-glycerol-3-phosphate acyltransferase epsilon (AGPAT5, Q9NUQ2)

Metabolites:
Anteisoheptadecanoyl-CoA; Anteisotridecanoyl-CoA; CDP-DG(a-13:0/a-17:0); CDP-DG(a-21:0/i-20:0); CL(a-13:0/a-17:0/a-21:0/i-20:0); Coenzyme A; Cytidine monophosphate; Cytidine triphosphate; Dihydroxyacetone phosphate; Glycerol 3-phosphate; Hydrogen Ion; LPA(a-13:0/0:0); NAD; NADH; PA(a-13:0/a-17:0); PG(a-13:0/a-17:0); PGP(a-13:0/a-17:0); Phosphate; Pyrophosphate; Water

References:
PMID 16678169, PMID 21173190, PMID 22409430, PMID 18238778, PMID 16460752, PMID 24549054, PMID 7772607, PMID 14702039, PMID 17974005